Pentose phosphate pathway in Neobacillus drentensis
Subsystem of 220684.0 (lanl/friendlyNets), a genome-scale metabolic model of Neobacillus drentensis. It holds 17 reactions and 34 genes.
The model file names no subsystems; reactions are grouped by the subsystem or pathway that their identifiers have in BiGG, VMH, KEGG or MetaCyc, so a group may be only a fragment of its pathway.

1. ATP:D-ribose 5-phosphotransferase, EC 2.7.1.15
   D-Ribose + ATP -> ADP + H+ + ribose-5-phosphate  (cytosol)
   Genes: ULT56593.1

2. D-ribose-5-phosphate aldose-ketose-isomerase, EC 5.3.1.6
   ribose-5-phosphate <-> D-Ribulose5-phosphate  (cytosol)
   Genes: ULT56913.1 or ULT56548.1 or ULT54825.1 or ULT59957.1

3. D-Ribulose-5-phosphate 3-epimerase, EC 5.1.3.1
   D-Ribulose5-phosphate <-> D-Xylulose5-phosphate  (cytosol)
   Genes: ULT57031.1

4. Sedoheptulose-7-phosphate:D-glyceraldehyde-3-phosphate glycolaldehyde transferase, EC 2.2.1.1
   Glyceraldehyde3-phosphate + Sedoheptulose7-phosphate <-> ribose-5-phosphate + D-Xylulose5-phosphate  (cytosol)
   Genes: ULT58315.1 or ULT58797.1 or ULT54823.1 or ULT58694.1 or ULT58316.1

5. ATP:D-ribose-5-phosphate diphosphotransferase, EC 2.7.6.1
   ATP + ribose-5-phosphate <-> AMP + H+ + PRPP  (cytosol)
   Genes: ULT57127.1 or ULT59847.1

6. D-Ribose 1,5-phosphomutase, EC 5.4.2.2, 5.4.2.7
   Ribose 1-phosphate <-> ribose-5-phosphate  (cytosol)
   Genes: ULT55545.1

7. D-arabino-hex-3-ulose-6-phosphate formaldehyde-lyase (D-ribulose-5-phosphate-forming), EC 4.1.2.43
   Formaldehyde + D-Ribulose5-phosphate <-> D-arabino-6-Phospho-hex-3-ulose  (cytosol)
   Genes: ULT55925.1 or ULT57545.1

8. ATP:2-dehydro-3-deoxy-D-gluconate 6-phosphotransferase, EC 2.7.1.178, 2.7.1.45
   ATP + 2-keto-3-deoxygluconate -> ADP + H+ + 2-Keto-3-deoxy-6-phosphogluconate  (cytosol)
   Genes: ULT55208.1 or ULT57021.1

9. 2-dehydro-3-deoxy-D-gluconate-6-phosphate D-glyceraldehyde-3-phosphate-lyase, EC 4.1.2.-, 4.1.2.14
   2-Keto-3-deoxy-6-phosphogluconate <-> Pyruvate + Glyceraldehyde3-phosphate  (cytosol)
   Genes: ULT59703.1 or ULT58301.1 or ULT57022.1

10. sedoheptulose-7-phosphate:D-glyceraldehyde-3-phosphate glyceronetransferase, EC 2.2.1.2
   Sedoheptulose7-phosphate + Glyceraldehyde3-phosphate <-> D-fructose-6-phosphate + D-Erythrose4-phosphate  (cytosol)
   Genes: ULT54821.1 or ULT58796.1

11. 2-deoxy-D-ribose-5-phosphate acetaldehyde-lyase (D-glyceraldehyde-3-phosphate-forming), EC 4.1.2.4
   deoxyribose-5-phosphate <-> Acetaldehyde + Glyceraldehyde3-phosphate  (cytosol)
   Genes: ULT57995.1

12. 6-Phospho-D-glucono-1,5-lactone lactonohydrolase, EC 3.1.1.31
   6-phospho-D-glucono-1-5-lactone + H2O -> H+ + 6-Phospho-D-gluconate  (cytosol)
   Genes: ULT56191.1

13. 6-Phospho-D-gluconate:NADP+ 2-oxidoreductase (decarboxylating), EC 1.1.1.351, 1.1.1.44
   NADP + 6-Phospho-D-gluconate -> NADPH + CO2 + D-Ribulose5-phosphate  (cytosol)
   Genes: ULT57807.1 or ULT57977.1 or ULT54822.1

14. 2-Deoxy-D-ribose 1-phosphate 1,5-phosphomutase, EC 5.4.2.7
   deoxyribose-1-phosphate <-> deoxyribose-5-phosphate  (cytosol)
   Genes: ULT55545.1

15. Deoxyribokinase, EC 2.7.1.15
   ADP + H+ + deoxyribose-5-phosphate <-> ATP + Thyminose  (cytosol)
   Genes: ULT56593.1

16. D-Gluconate:(acceptor) 2-oxidoreductase, EC 1.1.99.3
   FAD + H+ + GLCN <-> 2-Dehydro-D-gluconate + FADH2  (cytosol)
   Genes: ULT56678.1 or ULT56677.1

17. ATP:D-Gluconate 6-phosphotransferase, EC 2.7.1.12
   ATP + GLCN -> ADP + H+ + 6-Phospho-D-gluconate  (cytosol)
   Genes: ULT57987.1 or ULT54857.1 or ULT58907.1 or ULT57808.1

Genes: ULT59703.1, ULT58301.1, ULT57022.1, ULT56913.1, ULT56548.1, ULT54825.1, ULT59957.1, ULT56593.1, ULT55208.1, ULT57021.1, ULT57031.1, ULT55925.1, ULT57545.1, ULT56191.1, ULT54821.1, ULT58796.1, ULT55545.1, ULT57995.1, ULT57127.1, ULT59847.1, ULT57807.1, ULT57977.1, ULT54822.1, ULT56678.1, ULT56677.1, ULT58315.1, ULT58797.1, ULT54823.1, ULT58694.1, ULT58316.1, ULT57987.1, ULT54857.1, ULT58907.1, ULT57808.1